# Cardiolipin Biosynthesis CL(8:0/13:0/13:0/15:0) (SMP0305408)

Organism: Mus musculus
Category: Metabolite Pathway / Metabolic

## Description
Cardiolipin (CL) is an important component of the inner mitochondrial membrane where it constitutes about 20% of the total lipid composition. It is essential for the optimal function of numerous enzymes that are involved in mitochondrial energy metabolism (Wikipedia). Cardiolipin biosynthesis occurs mainly in the mitochondria, but there also exists an alternative synthesis route for CDP-diacylglycerol that takes place in the endoplasmic reticulum. This second route may supplement this pathway. All membrane-localized enzymes are coloured dark green in the image. First, dihydroxyacetone phosphate (or glycerone phosphate) from glycolysis is used by the cytosolic enzyme glycerol-3-phosphate dehydrogenase [NAD(+)] to synthesize sn-glycerol 3-phosphate. Second, the mitochondrial outer membrane enzyme glycerol-3-phosphate acyltransferase esterifies an acyl-group to the sn-1 position of sn-glycerol 3-phosphate to form 1-acyl-sn-glycerol 3-phosphate (lysophosphatidic acid or LPA). Third, the enzyme 1-acyl-sn-glycerol-3-phosphate acyltransferase converts LPA into phosphatidic acid (PA or 1,2-diacyl-sn-glycerol 3-phosphate) by esterifying an acyl-group to the sn-2 position of the glycerol backbone. PA is then transferred to the inner mitochondrial membrane to continue cardiolipin synthesis. Fourth, magnesium-dependent phosphatidate cytidylyltransferase catalyzes the conversion of PA into CDP-diacylglycerol. Fifth, CDP-diacylglycerol--glycerol-3-phosphate 3-phosphatidyltransferase synthesizes phosphatidylglycerophosphate (PGP). Sixth, phosphatidylglycerophosphatase and protein-tyrosine phosphatase dephosphorylates PGP to form phosphatidylglycerol (PG). Last, cardiolipin synthase catalyzes the synthesis of cardiolipin by transferring a phosphatidyl group from a second CDP-diacylglycerol to PG. It requires a divalent metal cation cofactor.

## References
PMID 3027100, PMID 3755721, PMID 3015943, PMID 1721057, PMID 16682971, PMID 16141072